# Steroid degradation - Pseudomonas sp. KU43P
KEGG pathway pskp00984
Organism: Pseudomonas sp. KU43P (Prokaryotes > Bacteria > other Gammaproteobacteria > Pseudomonas)
Projected from a reference pathway through KEGG orthologs, so not all of it need apply to this organism.
Only part of this genome's gene assignments is listed here.
Class: Metabolism > Xenobiotics biodegradation and metabolism

[Reactions]
3-Hydroxy-5,9,17-trioxo-4,5:9,10-disecoandrosta-1(10),2-dien-4-oate => 3-[(3aS,4S,7aS)-7a-Methyl-1,5-dioxo-octahydro-1H-inden-4-yl]propanoate. 3-Hydroxy-5,9,17-trioxo-4,5:9,10-disecoandrosta-1(10),2-dien-4-oate + H2O <=> 3-[(3aS,4S,7aS)-7a-Methyl-1,5-dioxo-octahydro-1H-inden-4-yl]propanoate + (2Z,4Z)-2-Hydroxyhexa-2,4-dienoate (R09883, EC 3.7.1.17). Catalysed by 4,5:9,10-diseco-3-hydroxy-5,9,17-trioxoandrosta-1(10),2-diene-4-oate hydrolase: hsaD (KU43P_19430).
3-[(3aS,4S,7aS)-7a-Methyl-1,5-dioxo-octahydro-1H-inden-4-yl]propanoyl-CoA <=> 3-[(3aS,4S,5R,7aS)-5-Hydroxy-7a-methyl-1-oxooctahydro-1H-inden-4-yl]propanoyl-CoA (R13475, EC 1.1.-.-). Catalysed by hydroxylacyl dehydrogenase: fabG_2 (KU43P_19340).
(3aS,4S,5R,7aS)-5-Hydroxy-7a-methyl-1-oxooctahydro-1H-indene-4-carboxyl-CoA <=> (7aS)-7a-Methyl-1,5-dioxo-2,3,5,6,7,7a-hexahydro-1H-indene-4-carboxyl-CoA (R13480). Catalysed by hydroxylacyl dehydrogenase: fabG_2.
(2E)-7-Carboxy-4-methyl-5-oxohept-2-enoyl-CoA => 7-Carboxy-3-hydroxy-4-methyl-5-oxoheptanoyl-CoA. (2E)-7-Carboxy-4-methyl-5-oxohept-2-enoyl-CoA + H2O <=> 7-Carboxy-3-hydroxy-4-methyl-5-oxoheptanoyl-CoA (R13485, EC 4.2.1.-). Catalysed by enoyl-CoA hydratase: paaG (KU43P_19250).
4-Hydroxy-2-oxohexanoic acid => Pyruvate + Propanal. Propanal + Pyruvate <=> 4-Hydroxy-2-oxohexanoic acid (R05298, EC 4.1.3.43). Catalysed by 4-hydroxy-2-oxovalerate/4-hydroxy-2-oxohexanoate aldolase: mhpE_1 (KU43P_19460).
Propanal <=> Propanoyl-CoA. Propanal + NAD+ + CoA <=> Propanoyl-CoA + NADH + H+ (R09097, EC 1.2.1.87). Catalysed by acetaldehyde/propanal dehydrogenase: mhpF_1 (KU43P_19450).
5alpha-Androstane-3,17-dione => Androstenedione. 5alpha-Androstane-3,17-dione + Acceptor <=> Androstenedione + Reduced acceptor (R01834, EC 1.3.99.5). Catalysed by 3-oxo-5alpha-steroid 4-dehydrogenase: KU43P_19180.
